Cyanoamino acid metabolism in an organism or community that the file does not name
Subsystem of SR_LR (itsamit/BovineGut), a genome-scale metabolic model of an organism or community that the file does not name. It holds 3 reactions and 5 genes.
The model file names no subsystems; reactions are grouped by the subsystem or pathway that their identifiers have in BiGG, VMH, KEGG or MetaCyc, so a group may be only a fragment of its pathway.

1. formamide hydro lyase cyanide forming, EC 2.7.1.59, 4.2.1.66, 5.1.3.8
   Formamide <=> HCN + H2O  (c0sr)
   Genes: fig|6666666.1104745.peg.2250 or fig|6666666.1104745.peg.451 or fig|6666666.1104745.peg.452

2. (Z)-phenylacetaldehyde-oxime hydro-lyase, EC 4.99.1.7
   (Z)-Phenylacetaldehyde oxime <=> Benzyl cyanide + H2O  (c0sr)
   Genes: fig|6666666.1104745.peg.2656

3. (Z)-phenylacetaldehyde-oxime hydro-lyase, EC 4.99.1.7
   (Z)-Phenylacetaldehyde oxime <=> Benzyl cyanide + H2O  (c0lr)
   Genes: fig|6666666.1104740.peg.1647

Genes: fig|6666666.1104745.peg.2250, fig|6666666.1104745.peg.451, fig|6666666.1104745.peg.452, fig|6666666.1104745.peg.2656, fig|6666666.1104740.peg.1647